Phenylalanine metabolism in Gardnerella vaginalis
Subsystem of 2702.518 (emmamglass/bacterialvaginosis_interactions), a genome-scale metabolic model of Gardnerella vaginalis. It holds 8 reactions and 11 genes.
The model file names no subsystems; reactions are grouped by the subsystem or pathway that their identifiers have in BiGG, VMH, KEGG or MetaCyc, so a group may be only a fragment of its pathway.
Gene identifiers with a prefix, such as lagg:B0E33_10030, appear to be sequence matches in KEGG and can belong to other species.

1. 2-phenylacetamide amidohydrolase (rxn32389_c), EC 3.5.1.4
   2-Phenylacetamide + H2O + H+ ⇌ PACT + NH3  (cytosol)
   Genes: lagg:B0E33_10030 or vei:Veis_0353

2. Phenylacetate-Coa Ligase (rxn30045_c), EC 6.2.1.30
   ATP + CoA + PACT → Phenylacetyl-CoA + PPi + AMP + 2 H+  (cytosol)
   Genes: dalk:DSCA_28400 or dwd:DSCW_47150 or dov:DSCO28_35770

3. Phenylpyruvate keto-enol-isomerase (rxn01004_c), EC 5.3.2.1
   Phenylpyruvate ⇌ enol-Phenylpyruvate  (cytosol)
   Genes: nop:Nos7524_1812

4. Phenylalanine Transaminase (rxn38254_c), EC 2.6.1.1, 2.6.1.5, 2.6.1.57
   L-Glutamate + Phenylpyruvate ⇌ 2-Oxoglutarate + L-Phenylalanine  (cytosol)
   Genes: gvg:HMPREF0421_21299 or gvh:HMPREF9231_1230

5. Acetaldehyde Dehydrogenase (Acetylating) (rxn32711_c), EC 1.2.1.10
   NAD + CoA + Acetaldehyde ⇌ NADH + Acetyl-CoA + H+  (cytosol)
   Genes: gvg:HMPREF0421_21285

6. trans-Cinnamate,NADH:oxygen oxidoreductase (2,3-hydroxylating) (rxn04598_c), EC 1.14.12.19
   (E)-Cinnamate + NADH + O2 + H+ → cis-3-(3-Carboxyethenyl)-3,5-cyclohexadiene-1,2-diol + NAD  (cytosol)
   Genes: tje:TJEJU_2939

7. 3-phenylpropanoate,NADH:oxygen oxidoreductase (2,3-hydroxylating) (rxn04597_c), EC 1.14.12.19
   Phenylpropanoate + NADH + O2 + H+ → cis-3-(3-carboxyethyl)-3,5-cyclohexadiene-1,2-diol + NAD  (cytosol)
   Genes: tje:TJEJU_2939

8. N-Benzoylglycine amidohydrolase (rxn01037_c), EC 3.5.1.32
   Hippurate + H2O ⇌ Glycine + Benzoate  (cytosol)
   Genes: spe:Spro_3206